KBase model GCF_000021945.1: Reactions with no subsystem (part 1 of 2)
Organism: Chloroflexus aggregans DSM 9485
214 reactions and 192 genes.

1. palmitoyl-lipoteichoic acid synthesis (n=24), linked, glucose substituted (rxn10298_c0), EC 2.4.1.52
   24 UDP-glucose + Palmitoyllipoteichoic acid (n=24), linked, unsubstituted <-> 24 UDP + Palmitoyllipoteichoic acid (n=24), linked, glucose substituted  (cytosol)
   Genes: CAGG_RS12160 and CAGG_RS14090

2. FACOAL160(ISO) (rxn05250_c0), EC 6.2.1.3
   ATP + CoA + fa6 -> PPi + AMP + fa6coa  (cytosol)
   Genes: CAGG_RS04025 and CAGG_RS04120 and CAGG_RS13910 and CAGG_RS16635 and CAGG_RS12055 and CAGG_RS01790 and CAGG_RS18785

3. isohexadecanoyl-1-acylglycerol-3-phosphate O-acyltransferase (rxn10219_c0), EC 2.3.1.51
   fa6coa + 1-isohexadecanoyl-sn-glycerol 3-phosphate -> CoA + H+ + 1,2-diisohexadecanoyl-sn-glycerol 3-phosphate  (cytosol)
   Genes: CAGG_RS01210 and CAGG_RS02925

4. isohexadecanoyl-phosphatidate cytidylyltransferase (rxn10225_c0), EC 2.7.7.41
   CTP + 1,2-diisohexadecanoyl-sn-glycerol 3-phosphate <-> PPi + H+ + CDP-1,2-diisohexadecanoylglycerol  (cytosol)
   Genes: CAGG_RS02605

5. isohexadecanoyl-CDPdiacylglycerol:sn-glycerol-3-phosphate 3-phosphatidyltransferase (rxn10264_c0), EC 2.7.8.5
   Glycerol-3-phosphate + CDP-1,2-diisohexadecanoylglycerol <-> CMP + Diisohexadecanoylphosphatidylglycerophosphate  (cytosol)
   Genes: CAGG_RS12470 and CAGG_RS10630 and CAGG_RS03200

6. isohexadecanoyl-Diacylglycerol kinase (rxn10258_c0), EC 2.7.1.107
   ATP + 1,2-Diisohexadecanoyl-sn-glycerol <-> ADP + 1,2-diisohexadecanoyl-sn-glycerol 3-phosphate  (cytosol)
   Genes: CAGG_RS16785

7. 14-methyl-pentadecanoyl-ACP:[acyl-carrier-protein] transferase (rxn05456_c0), EC 2.3.1.0
   CoA + 2 H+ + 14-methyl-pentadecanoyl-ACP <-> fa6coa + ACP  (cytosol)
   Genes: CAGG_RS14890

8. [Acyl-carrier-protein] acetyltransferase (rxn05457_c0)
   CoA + Myristoyl-ACP <-> Myristoyl-CoA + ACP  (cytosol)
   Genes: CAGG_RS14890

9. myristoyl-1-acylglycerol-3-phosphate O-acyltransferase (rxn10212_c0), EC 2.3.1.51
   H+ + Myristoyl-CoA + 1-tetradecanoyl-sn-glycerol 3-phosphate -> CoA + 1,2-ditetradecanoyl-sn-glycerol 3-phosphate  (cytosol)
   Genes: CAGG_RS01210 and CAGG_RS02925

10. stearyl-ACP:[acyl-carrier-protein] transferase (rxn05459_c0), EC 2.3.1.3
   CoA + H+ + Octodecanoyl-ACP <-> strcoa + ACP  (cytosol)
   Genes: CAGG_RS14890

11. stearoyl-1-acylglycerol-3-phosphate O-acyltransferase (rxn10213_c0), EC 2.3.1.51
   H+ + strcoa + 1-octadecanoyl-sn-glycerol 3-phosphate -> CoA + 1,2-dioctadecanoyl-sn-glycerol 3-phosphate  (cytosol)
   Genes: CAGG_RS01210 and CAGG_RS02925

12. 13-methyl-tetra-decanoyl-ACP:[acyl-carrier-protein] transferase (rxn05453_c0), EC 2.3.1.0
   CoA + 2 H+ + 13-methyl-tetra-decanoyl-ACP <-> fa3coa + ACP  (cytosol)
   Genes: CAGG_RS14890

13. isopentadecanoyl-1-acylglycerol-3-phosphate O-acyltransferase (rxn10217_c0), EC 2.3.1.51
   fa3coa + 1-isopentadecanoyl-sn-glycerol 3-phosphate -> CoA + H+ + 1,2-diisopentadecanoyl-sn-glycerol 3-phosphate  (cytosol)
   Genes: CAGG_RS01210 and CAGG_RS02925

14. isopentadecanoyl-Diacylglycerol kinase (rxn10256_c0), EC 2.7.1.107
   ATP + 1,2-Diisopentadecanoyl-sn-glycerol <-> ADP + 1,2-diisopentadecanoyl-sn-glycerol 3-phosphate  (cytosol)
   Genes: CAGG_RS16785

15. isopentadecanoyl-phosphatidate cytidylyltransferase (rxn10223_c0), EC 2.7.7.41
   CTP + 1,2-diisopentadecanoyl-sn-glycerol 3-phosphate <-> PPi + H+ + CDP-1,2-diisopentadecanoylglycerol  (cytosol)
   Genes: CAGG_RS02605

16. isopentadecanoyl-CDPdiacylglycerol:sn-glycerol-3-phosphate 3-phosphatidyltransferase (rxn10262_c0), EC 2.7.8.5
   Glycerol-3-phosphate + CDP-1,2-diisopentadecanoylglycerol <-> CMP + Diisopentadecanoylphosphatidylglycerophosphate  (cytosol)
   Genes: CAGG_RS12470 and CAGG_RS10630 and CAGG_RS03200

17. 2-methylbutanoyl-CoA:[acyl-carrier-protein] transferase (rxn05358_c0), EC 2.3.1.0
   2-Methylbutyryl-CoA + ACP <-> CoA + H+ + 2-methylbutyryl-ACP  (cytosol)
   Genes: CAGG_RS14890

18. 4-methyl-3-oxo-hexanoyl-ACP:malonyl-[acyl-carrier-protein] C-acyltransferase (decarboxylating) (rxn05359_c0), EC 2.3.1.0
   Malonyl-acyl-carrierprotein- + 2-methylbutyryl-ACP -> CO2 + ACP + 4-methyl-3-oxo-hexanoyl-ACP  (cytosol)
   Genes: CAGG_RS12880 and CAGG_RS14895 and CAGG_RS08500

19. 2-methylpropionyl-CoA:[acyl-carrier-protein] transferase (rxn05408_c0), EC 2.3.1.0
   Isobutyryl-CoA + ACP <-> CoA + H+ + isobutyryl-ACP  (cytosol)
   Genes: CAGG_RS14890

20. 2-methylpropionyl-ACP:malonyl-[acyl-carrier-protein] C-acyltransferase (decarboxylating) (rxn05409_c0), EC 2.3.1.0
   Malonyl-acyl-carrierprotein- + isobutyryl-ACP -> CO2 + ACP + 4-methyl-3-oxo-pentanoyl-ACP  (cytosol)
   Genes: CAGG_RS12880 and CAGG_RS14895 and CAGG_RS08500

21. 14-methyl-hexa-decanoyl-ACP:[acyl-carrier-protein] transferase (rxn05452_c0), EC 2.3.1.0
   CoA + 2 H+ + 14-methyl-hexa-decanoyl-ACP <-> fa12coa + ACP  (cytosol)
   Genes: CAGG_RS14890

22. anteisoheptadecanoyl-1-acylglycerol-3-phosphate O-acyltransferase (rxn10215_c0), EC 2.3.1.51
   fa12coa + 1-anteisoheptadecanoyl-sn-glycerol 3-phosphate -> CoA + H+ + 1,2-dianteisoheptadecanoyl-sn-glycerol 3-phosphate  (cytosol)
   Genes: CAGG_RS01210 and CAGG_RS02925

23. anteisoheptadecanoyl-Diacylglycerol kinase (rxn10254_c0), EC 2.7.1.107
   ATP + 1,2-Dianteisoheptadecanoyl-sn-glycerol <-> ADP + 1,2-dianteisoheptadecanoyl-sn-glycerol 3-phosphate  (cytosol)
   Genes: CAGG_RS16785

24. anteisoheptadecanoyl-phosphatidate cytidylyltransferase (rxn10221_c0), EC 2.7.7.41
   CTP + 1,2-dianteisoheptadecanoyl-sn-glycerol 3-phosphate <-> PPi + H+ + CDP-1,2-dianteisoheptadecanoylglycerol  (cytosol)
   Genes: CAGG_RS02605

25. anteisoheptadecanoyl-CDPdiacylglycerol:sn-glycerol-3-phosphate 3-phosphatidyltransferase (rxn10260_c0), EC 2.7.8.5
   Glycerol-3-phosphate + CDP-1,2-dianteisoheptadecanoylglycerol <-> CMP + Dianteisoheptadecanoylphosphatidylglycerophosphate  (cytosol)
   Genes: CAGG_RS12470 and CAGG_RS10630 and CAGG_RS03200

26. anteisoheptadecanoyl-Phosphatidylglycerophosphate phosphohydrolase (rxn10266_c0), EC 3.1.3.27
   H2O + Dianteisoheptadecanoylphosphatidylglycerophosphate -> Phosphate + H+ + Dianteisoheptadecanoylphosphatidylglycerol  (cytosol)

27. anteisoheptadecanoyl-cardiolipin synthase (rxn10338_c0)
   2 Dianteisoheptadecanoylphosphatidylglycerol -> Glycerol + Anteisoheptadecanoylcardiolipin (B. subtilis)  (cytosol)

28. GramNegativeBiomass auto biomass (bio1_biomass)
   35.5403 H2O + 40.1102 ATP + 0.00309647 NAD + 0.00309647 NADP + 0.00309647 CoA + 0.00309647 FAD + 0.00309647 Pyridoxal phosphate + 0.00309647 S-Adenosyl-L-methionine + 0.219088 L-Glutamate + 0.00309647 Heme + 0.00309647 Mn2+ + 0.50987 Glycine + 0.00309647 Zn2+ + 0.427934 L-Alanine + 0.135407 GTP + 0.285438 L-Lysine + 0.200831 L-Aspartate + 0.00309647 GSH + 0.00309647 Sulfate + 0.246697 L-Arginine + 0.0841036 CTP + 0.219088 L-Glutamine + 0.179456 L-Serine + 0.00309647 TPP + 0.00309647 Cu2+ + 0.127801 L-Methionine + 0.0908319 UTP + 0.00309647 Ca2+ + 0.0472019 L-Tryptophan + 0.154519 L-Phenylalanine + 0.120677 L-Tyrosine + 0.0761465 L-Cysteine + 0.00309647 Tetrahydrofolate + 0.00309647 Cl- + 0.375389 L-Leucine + 0.0139691 dATP + 0.00309647 Putrescine + 0.0792636 L-Histidine + 0.184355 L-Proline + 0.200831 L-Asparagine + 0.00309647 Co2+ + 0.352233 L-Valine + 0.211073 L-Threonine + 0.00309647 Calomide + 0.00309647 10-Formyltetrahydrofolate + 0.00309647 K+ + 0.00309647 Riboflavin + 0.0180701 dGTP + 0.00309647 Mg + 0.00309647 Spermidine + 0.241799 L-Isoleucine + 0.00309647 5-Methyltetrahydrofolate + 0.0180701 dCTP + 0.0139691 TTP + 0.00309647 Siroheme + 0.0250106 Bactoprenyl diphosphate + 0.00309647 Fe2+ + 0.00309647 fe3 + 0.00309647 ACP + 0.00309647 2-Demethylmenaquinone 8 + 0.0250106 core oligosaccharide lipid A + 0.00309647 Menaquinone 8 + 0.010648 phosphatidylethanolamine dioctadecanoyl + 0.010648 Phosphatidylglycerol dioctadecanoyl + 0.00309647 Ubiquinone-8 + 0.0250106 Peptidoglycan polymer (n subunits) + 0.010648 Diisoheptadecanoylphosphatidylethanolamine + 0.010648 Dianteisoheptadecanoylphosphatidylethanolamine + 0.010648 Diisoheptadecanoylphosphatidylglycerol + 0.010648 Dianteisoheptadecanoylphosphatidylglycerol + 0.010648 Stearoylcardiolipin (B. subtilis) + 0.010648 Isoheptadecanoylcardiolipin (B. subtilis) + 0.010648 Anteisoheptadecanoylcardiolipin (B. subtilis) + Protein biosynthesis + DNA replication + RNA transcription -> 40 ADP + 39.9969 Phosphate + 0.484597 PPi + 40 H+ + 0.00309647 Dimethylbenzimidazole + 0.00309647 Cobinamide + Biomass + 0.00309647 apo-ACP + 0.0250106 Peptidoglycan polymer (n-1 subunits)  (cytosol)

29. Teichoic acid (glucose substituted) export (rxn10195_c0), EC 3.6.3.40
   Prenol-45n teichoic acid-glucose substituted + Peptidoglycan polymer (n-1 subunits) <-> H+ + Undecaprenylphosphate + glycerol teichoic acid (n=45), linked, glucose substituted  (cytosol)
   Genes: CAGG_RS13740

30. Teichoic acid (unsubstituted) export (rxn10194_c0), EC 3.6.3.40
   Prenol-45n teichoic acid + Peptidoglycan polymer (n-1 subunits) <-> H+ + Undecaprenylphosphate + glycerol teichoic acid (n=45), linked, unsubstituted  (cytosol)
   Genes: CAGG_RS13740

31. Teichoic acid (D-alanine substituted) export (rxn10196_c0), EC 3.6.3.40
   Prenol-45n teichoic acid-alanine substituted + Peptidoglycan polymer (n-1 subunits) <-> H+ + Undecaprenylphosphate + glycerol teichoic acid (n=45), linked, D-ala substituted  (cytosol)
   Genes: CAGG_RS13740

32. Peptidoglycan subunit synthesis (rxn10199_c0)
   Undecaprenyl-diphospho-N-acetylmuramoyl--N-acetylglucosamine-L-ala-D-glu-meso-2-6-diaminopimeloyl-D-ala-D-ala + Peptidoglycan polymer (n-1 subunits) <-> Bactoprenyl diphosphate + Peptidoglycan polymer (n subunits)  (cytosol)
   Genes: CAGG_RS07050 and CAGG_RS06575

33. anteisoheptadecanoyl-CDPdiacylglycerol-serine O-phosphatidyltransferase (rxn10227_c0), EC 2.7.8.8
   L-Serine + CDP-1,2-dianteisoheptadecanoylglycerol -> CMP + 2 H+ + Dianteisoheptadecanoylphosphatidylserine  (cytosol)

34. anteisoheptadecanoyl-phosphatidylserine decarboxylase (rxn10233_c0), EC 4.1.1.65
   2 H+ + Dianteisoheptadecanoylphosphatidylserine <-> CO2 + Dianteisoheptadecanoylphosphatidylethanolamine  (cytosol)
   Genes: CAGG_RS11075

35. anteisoheptadecanoyl-glycerol-3-phosphate O-acyltransferase (rxn10206_c0), EC 2.3.1.15
   Glycerol-3-phosphate + fa12coa -> CoA + 1-anteisoheptadecanoyl-sn-glycerol 3-phosphate  (cytosol)

36. 12-methyl-tetra-decanoyl-ACP:[acyl-carrier-protein] transferase (rxn05451_c0), EC 2.3.1.0
   CoA + 2 H+ + 12-methyl-tetra-decanoyl-ACP <-> fa4coa + ACP  (cytosol)
   Genes: CAGG_RS14890

37. anteisopentadecanoyl-1-acylglycerol-3-phosphate O-acyltransferase (rxn10218_c0), EC 2.3.1.51
   fa4coa + 1-anteisopentadecanoyl-sn-glycerol 3-phosphate -> CoA + H+ + 1,2-dianteisopentadecanoyl-sn-glycerol 3-phosphate  (cytosol)
   Genes: CAGG_RS01210 and CAGG_RS02925

38. anteisopentadecanoyl-phosphatidate cytidylyltransferase (rxn10224_c0), EC 2.7.7.41
   CTP + 1,2-dianteisopentadecanoyl-sn-glycerol 3-phosphate <-> PPi + H+ + CDP-1,2-dianteisopentadecanoylglycerol  (cytosol)
   Genes: CAGG_RS02605

39. anteisopentadecanoyl-CDPdiacylglycerol:sn-glycerol-3-phosphate 3-phosphatidyltransferase (rxn10263_c0), EC 2.7.8.5
   Glycerol-3-phosphate + CDP-1,2-dianteisopentadecanoylglycerol <-> CMP + Dianteisopentadecanoylphosphatidylglycerophosphate  (cytosol)
   Genes: CAGG_RS12470 and CAGG_RS10630 and CAGG_RS03200

40. anteisopentadecanoyl-Diacylglycerol kinase (rxn10257_c0), EC 2.7.1.107
   ATP + 1,2-Dianteisopentadecanoyl-sn-glycerol <-> ADP + 1,2-dianteisopentadecanoyl-sn-glycerol 3-phosphate  (cytosol)
   Genes: CAGG_RS16785

41. 12-methyl-tridecanoyl-ACP:[acyl-carrier-protein] transferase (rxn05455_c0), EC 2.3.1.0
   CoA + 2 H+ + 12-methyl-tridecanoyl-ACP <-> fa1coa + ACP  (cytosol)
   Genes: CAGG_RS14890

42. isotetradecanoyl-1-acylglycerol-3-phosphate O-acyltransferase (rxn10216_c0), EC 2.3.1.51
   fa1coa + 1-isotetradecanoyl-sn-glycerol 3-phosphate -> CoA + H+ + 1,2-diisotetradecanoyl-sn-glycerol 3-phosphate  (cytosol)
   Genes: CAGG_RS01210 and CAGG_RS02925

43. isotetradecanoyl-phosphatidate cytidylyltransferase (rxn10222_c0), EC 2.7.7.41
   CTP + 1,2-diisotetradecanoyl-sn-glycerol 3-phosphate <-> PPi + H+ + CDP-1,2-diisotetradecanoylglycerol  (cytosol)
   Genes: CAGG_RS02605

44. isotetradecanoyl-CDPdiacylglycerol:sn-glycerol-3-phosphate 3-phosphatidyltransferase (rxn10261_c0), EC 2.7.8.5
   Glycerol-3-phosphate + CDP-1,2-diisotetradecanoylglycerol <-> CMP + Diisotetradecanoylphosphatidylglycerophosphate  (cytosol)
   Genes: CAGG_RS12470 and CAGG_RS10630 and CAGG_RS03200

45. isotetradecanoyl-Diacylglycerol kinase (rxn10255_c0), EC 2.7.1.107
   ATP + 1,2-Diisotetradecanoyl-sn-glycerol <-> ADP + 1,2-diisotetradecanoyl-sn-glycerol 3-phosphate  (cytosol)
   Genes: CAGG_RS16785

46. 15-methyl-hexa-decanoyl-ACP:[acyl-carrier-protein] transferase (rxn05454_c0), EC 2.3.1.0
   CoA + 2 H+ + 15-methyl-hexa-decanoyl-ACP <-> fa11coa + ACP  (cytosol)
   Genes: CAGG_RS14890

47. isoheptadecanoyl-1-acylglycerol-3-phosphate O-acyltransferase (rxn10214_c0), EC 2.3.1.51
   fa11coa + 1-isoheptadecanoyl-sn-glycerol 3-phosphate -> CoA + H+ + 1,2-diisoheptadecanoyl-sn-glycerol 3-phosphate  (cytosol)
   Genes: CAGG_RS01210 and CAGG_RS02925

48. isoheptadecanoyl-Diacylglycerol kinase (rxn10253_c0), EC 2.7.1.107
   ATP + 1,2-Diisoheptadecanoyl-sn-glycerol <-> ADP + 1,2-diisoheptadecanoyl-sn-glycerol 3-phosphate  (cytosol)
   Genes: CAGG_RS16785

49. isoheptadecanoyl-phosphatidate cytidylyltransferase (rxn10220_c0), EC 2.7.7.41
   CTP + 1,2-diisoheptadecanoyl-sn-glycerol 3-phosphate <-> PPi + H+ + CDP-1,2-diisoheptadecanoylglycerol  (cytosol)
   Genes: CAGG_RS02605

50. isoheptadecanoyl-CDPdiacylglycerol:sn-glycerol-3-phosphate 3-phosphatidyltransferase (rxn10259_c0), EC 2.7.8.5
   Glycerol-3-phosphate + CDP-1,2-diisoheptadecanoylglycerol <-> CMP + Diisoheptadecanoylphosphatidylglycerophosphate  (cytosol)
   Genes: CAGG_RS12470 and CAGG_RS10630 and CAGG_RS03200

51. isoheptadecanoyl-Phosphatidylglycerophosphate phosphohydrolase (rxn10265_c0), EC 3.1.3.27
   H2O + Diisoheptadecanoylphosphatidylglycerophosphate -> Phosphate + H+ + Diisoheptadecanoylphosphatidylglycerol  (cytosol)

52. isoheptadecanoyl-cardiolipin synthase (rxn10337_c0)
   2 Diisoheptadecanoylphosphatidylglycerol -> Glycerol + Isoheptadecanoylcardiolipin (B. subtilis)  (cytosol)

53. isoheptadecanoyl-CDPdiacylglycerol-serine O-phosphatidyltransferase (rxn10226_c0), EC 2.7.8.8
   L-Serine + CDP-1,2-diisoheptadecanoylglycerol -> CMP + 2 H+ + Diisoheptadecanoylphosphatidylserine  (cytosol)

54. isoheptadecanoyl-phosphatidylserine decarboxylase (rxn10232_c0), EC 4.1.1.65
   2 H+ + Diisoheptadecanoylphosphatidylserine <-> CO2 + Diisoheptadecanoylphosphatidylethanolamine  (cytosol)
   Genes: CAGG_RS11075

55. isoheptadecanoyl-glycerol-3-phosphate O-acyltransferase (rxn10205_c0), EC 2.3.1.15
   Glycerol-3-phosphate + fa11coa -> CoA + 1-isoheptadecanoyl-sn-glycerol 3-phosphate  (cytosol)

56. 3-methylbutanoyl-CoA:[acyl-carrier-protein] transferase (rxn05383_c0), EC 2.3.1.0
   Isovaleryl-CoA + ACP <-> CoA + H+ + isovaleryl-ACP  (cytosol)
   Genes: CAGG_RS14890

57. 3-methylbutanoyl-ACP:malonyl-[acyl-carrier-protein] C-acyltransferase (decarboxylating) (rxn05384_c0), EC 2.3.1.0
   Malonyl-acyl-carrierprotein- + isovaleryl-ACP -> CO2 + ACP + 5-methyl-3-oxo-hexanoyl-ACP  (cytosol)
   Genes: CAGG_RS12880 and CAGG_RS14895 and CAGG_RS08500

58. 5-methyl-3-oxo-hexanoyl-ACP:NADP+ oxidoreductase (rxn05385_c0), EC 1.1.1.0
   NADPH + H+ + 5-methyl-3-oxo-hexanoyl-ACP <-> NADP + 5-methyl-3-hydroxy-hexanoyl-ACP  (cytosol)
   Genes: CAGG_RS08025 and CAGG_RS04020 and CAGG_RS03100 and CAGG_RS04475 and CAGG_RS14880 and CAGG_RS01375 and CAGG_RS07350 and CAGG_RS14885

59. 5-methyl-3-hydroxy-hexanoyl-ACP hydro-lyase (rxn05386_c0), EC 4.2.1.0
   5-methyl-3-hydroxy-hexanoyl-ACP -> H2O + 5-methyl-trans-hex-2-enoyl-ACP  (cytosol)

60. 5-methyl-trans-hex-2-enoyl-ACP:NAD+ oxidoreductase (A-specific) (rxn05439_c0), EC 1.3.1.0
   NADH + H+ + 5-methyl-trans-hex-2-enoyl-ACP -> NAD + 5-methyl-hexanoyl-ACP  (cytosol)
   Genes: CAGG_RS05120

61. 5-methyl-hexanoyl-ACP:malonyl-[acyl-carrier-protein] C-acyltransferase (decarboxylating) (rxn05388_c0), EC 2.3.1.0
   Malonyl-acyl-carrierprotein- + 5-methyl-hexanoyl-ACP -> CO2 + ACP + 7-methyl-3-oxo-octanoyl-ACP  (cytosol)
   Genes: CAGG_RS12880 and CAGG_RS14895 and CAGG_RS08500

62. 7-methyl-3-oxo-octanoyl-ACP:NADP+ oxidoreductase (rxn05389_c0), EC 1.1.1.0
   NADPH + H+ + 7-methyl-3-oxo-octanoyl-ACP <-> NADP + 7-methyl-3-hydroxy-octanoyl-ACP  (cytosol)
   Genes: CAGG_RS08025 and CAGG_RS04020 and CAGG_RS03100 and CAGG_RS04475 and CAGG_RS14880 and CAGG_RS01375 and CAGG_RS07350 and CAGG_RS14885

63. 7-methyl-3-hydroxy-octanoyl-ACP hydro-lyase (rxn05390_c0), EC 4.2.1.0
   7-methyl-3-hydroxy-octanoyl-ACP -> H2O + 7-methyl-trans-oct-2-enoyl-ACP  (cytosol)

64. 7-methyl-trans-oct-2-enoyl-ACP:NAD+ oxidoreductase (A-specific) (rxn05440_c0), EC 1.3.1.0
   NADH + H+ + 7-methyl-trans-oct-2-enoyl-ACP -> NAD + 7-methyl-octanoyl-ACP  (cytosol)
   Genes: CAGG_RS05120

65. 7-methyl-octanoyl-ACP:malonyl-[acyl-carrier-protein] C-acyltransferase (decarboxylating) (rxn05392_c0), EC 2.3.1.0
   Malonyl-acyl-carrierprotein- + 7-methyl-octanoyl-ACP -> CO2 + ACP + 9-methyl-3-oxo-decanoyl-ACP  (cytosol)
   Genes: CAGG_RS12880 and CAGG_RS14895 and CAGG_RS08500

66. 9-methyl-3-oxo-decanoyl-ACP:NADP+ oxidoreductase (rxn05393_c0), EC 1.1.1.0
   NADPH + H+ + 9-methyl-3-oxo-decanoyl-ACP <-> NADP + 9-methyl-3-hydroxy-decanoyl-ACP  (cytosol)
   Genes: CAGG_RS08025 and CAGG_RS04020 and CAGG_RS03100 and CAGG_RS04475 and CAGG_RS14880 and CAGG_RS01375 and CAGG_RS14885 and CAGG_RS07350

67. 9-methyl-3-hydroxy-decanoyl-ACP hydro-lyase (rxn05394_c0), EC 4.2.1.0
   9-methyl-3-hydroxy-decanoyl-ACP -> H2O + 9-methyl-trans-dec-2-enoyl-ACP  (cytosol)

68. 9-methyl-trans-dec-2-enoyl-ACP:NAD+ oxidoreductase (A-specific) (rxn05441_c0), EC 1.3.1.0
   NADH + H+ + 9-methyl-trans-dec-2-enoyl-ACP -> NAD + 9-methyl-decanoyl-ACP  (cytosol)
   Genes: CAGG_RS05120

69. 9-methyl-decanoyl-ACP:malonyl-[acyl-carrier-protein] C-acyltransferase (decarboxylating) (rxn05396_c0), EC 2.3.1.0
   Malonyl-acyl-carrierprotein- + 9-methyl-decanoyl-ACP -> CO2 + ACP + 11-methyl-3-oxo-dodecanoyl-ACP  (cytosol)
   Genes: CAGG_RS12880 and CAGG_RS14895 and CAGG_RS08500

70. 11-methyl-3-oxo-dodecanoyl-ACP:NADP+ oxidoreductase (rxn05397_c0), EC 1.1.1.0
   NADPH + H+ + 11-methyl-3-oxo-dodecanoyl-ACP <-> NADP + 11-methyl-3-hydroxy-dodecanoyl-ACP  (cytosol)
   Genes: CAGG_RS08025 and CAGG_RS04020 and CAGG_RS03100 and CAGG_RS04475 and CAGG_RS14880 and CAGG_RS01375 and CAGG_RS07350 and CAGG_RS14885

71. 11-methyl-3-hydroxy-dodecanoyl-ACP hydro-lyase (rxn05398_c0), EC 4.2.1.0
   11-methyl-3-hydroxy-dodecanoyl-ACP -> H2O + 11-methyl-trans-dodec-2-enoyl-ACP  (cytosol)

72. 11-methyl-trans-dodec-2-enoyl-ACP:NAD+ oxidoreductase (A-specific) (rxn05442_c0), EC 1.3.1.0
   NADH + H+ + 11-methyl-trans-dodec-2-enoyl-ACP -> NAD + 11-methyl-dodecanoyl-ACP  (cytosol)
   Genes: CAGG_RS05120

73. 11-methyl-dodecanoyl-ACP:malonyl-[acyl-carrier-protein] C-acyltransferase (decarboxylating) (rxn05400_c0), EC 2.3.1.0
   Malonyl-acyl-carrierprotein- + 11-methyl-dodecanoyl-ACP -> CO2 + ACP + 13-methyl-3-oxo-tetra-decanoyl-ACP  (cytosol)
   Genes: CAGG_RS12880 and CAGG_RS14895 and CAGG_RS08500

74. 13-methyl-3-oxo-tetra-decanoyl-ACP:NADP+ oxidoreductase (rxn05401_c0), EC 1.1.1.0
   NADPH + H+ + 13-methyl-3-oxo-tetra-decanoyl-ACP <-> NADP + 13-methyl-3-hydroxy-tetra-decanoyl-ACP  (cytosol)
   Genes: CAGG_RS08025 and CAGG_RS04020 and CAGG_RS03100 and CAGG_RS04475 and CAGG_RS14880 and CAGG_RS01375 and CAGG_RS14885 and CAGG_RS07350

75. 13-methyl-3-hydroxy-tetra-decanoyl-ACP hydro-lyase (rxn05402_c0), EC 4.2.1.0
   13-methyl-3-hydroxy-tetra-decanoyl-ACP -> H2O + 13-methyl-trans-tetra-dec-2-enoyl-ACP  (cytosol)

76. 13-methyl-trans-tetra-dec-2-enoyl-ACP:NAD+ oxidoreductase (A-specific) (rxn05443_c0), EC 1.3.1.0
   NADH + H+ + 13-methyl-trans-tetra-dec-2-enoyl-ACP -> NAD + 13-methyl-tetra-decanoyl-ACP  (cytosol)
   Genes: CAGG_RS05120

77. 13-methyl-tetra-decanoyl-ACP:malonyl-[acyl-carrier-protein] C-acyltransferase (decarboxylating) (rxn05404_c0), EC 2.3.1.0
   Malonyl-acyl-carrierprotein- + 13-methyl-tetra-decanoyl-ACP -> CO2 + ACP + 15-methyl-3-oxo-hexa-decanoyl-ACP  (cytosol)
   Genes: CAGG_RS12880 and CAGG_RS14895 and CAGG_RS08500

78. 15-methyl-3-oxo-hexa-decanoyl-ACP:NADP+ oxidoreductase (rxn05405_c0), EC 1.1.1.0
   NADPH + H+ + 15-methyl-3-oxo-hexa-decanoyl-ACP <-> NADP + 15-methyl-3-hydroxy-hexa-decanoyl-ACP  (cytosol)
   Genes: CAGG_RS08025 and CAGG_RS04020 and CAGG_RS03100 and CAGG_RS04475 and CAGG_RS14880 and CAGG_RS01375 and CAGG_RS07350 and CAGG_RS14885

79. 15-methyl-3-hydroxy-hexa-decanoyl-ACP hydro-lyase (rxn05406_c0), EC 4.2.1.0
   15-methyl-3-hydroxy-hexa-decanoyl-ACP -> H2O + 15-methyl-trans-hexa-dec-2-enoyl-ACP  (cytosol)

80. 15-methyl-trans-hexa-dec-2-enoyl-ACP:NAD+ oxidoreductase (A-specific) (rxn05444_c0), EC 1.3.1.0
   NADH + H+ + 15-methyl-trans-hexa-dec-2-enoyl-ACP -> NAD + 15-methyl-hexa-decanoyl-ACP  (cytosol)
   Genes: CAGG_RS05120

81. 4-methyl-3-oxo-pentanoyl-ACP:NADP+ oxidoreductase (rxn05410_c0), EC 1.1.1.0
   NADPH + H+ + 4-methyl-3-oxo-pentanoyl-ACP <-> NADP + 4-methyl-3-hydroxy-pentanoyl-ACP  (cytosol)
   Genes: CAGG_RS08025 and CAGG_RS04020 and CAGG_RS03100 and CAGG_RS04475 and CAGG_RS14880 and CAGG_RS01375 and CAGG_RS07350 and CAGG_RS14885

82. 4-methyl-3-oxo-hexanoyl-ACP:NADP+ oxidoreductase (rxn05360_c0), EC 1.1.1.0
   NADPH + H+ + 4-methyl-3-oxo-hexanoyl-ACP <-> NADP + 4-methyl-3-hydroxy-hexanoyl-ACP  (cytosol)
   Genes: CAGG_RS08025 and CAGG_RS04020 and CAGG_RS03100 and CAGG_RS04475 and CAGG_RS14880 and CAGG_RS01375 and CAGG_RS07350 and CAGG_RS14885

83. 4-methyl-3-hydroxy-hexanoyl-ACP hydro-lyase (rxn05361_c0), EC 4.2.1.0
   4-methyl-3-hydroxy-hexanoyl-ACP -> H2O + 4-methyl-trans-hex-2-enoyl-ACP  (cytosol)

84. 4-methyl-trans-hex-2-enoyl-ACP:NAD+ oxidoreductase (A-specific) (rxn05433_c0), EC 1.3.1.0
   NADH + H+ + 4-methyl-trans-hex-2-enoyl-ACP -> NAD + 4-methyl-hexanoyl-ACP  (cytosol)
   Genes: CAGG_RS05120

85. 4-methyl-hexanoyl-ACP:malonyl-[acyl-carrier-protein] C-acyltransferase (decarboxylating) (rxn05363_c0), EC 2.3.1.0
   Malonyl-acyl-carrierprotein- + 4-methyl-hexanoyl-ACP -> CO2 + ACP + 6-methyl-3-oxo-octanoyl-ACP  (cytosol)
   Genes: CAGG_RS12880 and CAGG_RS14895 and CAGG_RS08500

86. 6-methyl-3-oxo-octanoyl-ACP:NADP+ oxidoreductase (rxn05364_c0), EC 1.1.1.0
   NADPH + H+ + 6-methyl-3-oxo-octanoyl-ACP <-> NADP + 6-methyl-3-hydroxy-octanoyl-ACP  (cytosol)
   Genes: CAGG_RS08025 and CAGG_RS04020 and CAGG_RS03100 and CAGG_RS04475 and CAGG_RS14880 and CAGG_RS01375 and CAGG_RS07350 and CAGG_RS14885

87. 6-methyl-3-hydroxy-octanoyl-ACP hydro-lyase (rxn05365_c0), EC 4.2.1.0
   6-methyl-3-hydroxy-octanoyl-ACP -> H2O + 6-methyl-trans-oct-2-enoyl-ACP  (cytosol)

88. 6-methyl-trans-oct-2-enoyl-ACP:NAD+ oxidoreductase (A-specific) (rxn05434_c0), EC 1.3.1.0
   NADH + H+ + 6-methyl-trans-oct-2-enoyl-ACP -> NAD + 6-methyl-octanoyl-ACP  (cytosol)
   Genes: CAGG_RS05120

89. 6-methyl-octanoyl-ACP:malonyl-[acyl-carrier-protein] C-acyltransferase (decarboxylating) (rxn05367_c0), EC 2.3.1.0
   Malonyl-acyl-carrierprotein- + 6-methyl-octanoyl-ACP -> CO2 + ACP + 8-methyl-3-oxo-decanoyl-ACP  (cytosol)
   Genes: CAGG_RS12880 and CAGG_RS14895 and CAGG_RS08500

90. 8-methyl-3-oxo-decanoyl-ACP:NADP+ oxidoreductase (rxn05368_c0), EC 1.1.1.0
   NADPH + H+ + 8-methyl-3-oxo-decanoyl-ACP <-> NADP + 8-methyl-3-hydroxy-decanoyl-ACP  (cytosol)
   Genes: CAGG_RS08025 and CAGG_RS04020 and CAGG_RS03100 and CAGG_RS04475 and CAGG_RS14880 and CAGG_RS01375 and CAGG_RS07350 and CAGG_RS14885

91. 8-methyl-3-hydroxy-decanoyl-ACP hydro-lyase (rxn05369_c0), EC 4.2.1.0
   8-methyl-3-hydroxy-decanoyl-ACP -> H2O + 8-methyl-trans-dec-2-enoyl-ACP  (cytosol)

92. 8-methyl-trans-dec-2-enoyl-ACP:NAD+ oxidoreductase (A-specific) (rxn05435_c0), EC 1.3.1.0
   NADH + H+ + 8-methyl-trans-dec-2-enoyl-ACP -> NAD + 8-methyl-decanoyl-ACP  (cytosol)
   Genes: CAGG_RS05120

93. 8-methyl-decanoyl-ACP:malonyl-[acyl-carrier-protein] C-acyltransferase (decarboxylating) (rxn05371_c0), EC 2.3.1.0
   Malonyl-acyl-carrierprotein- + 8-methyl-decanoyl-ACP -> CO2 + ACP + 10-methyl-3-oxo-dodecanoyl-ACP  (cytosol)
   Genes: CAGG_RS12880 and CAGG_RS14895 and CAGG_RS08500

94. 10-methyl-3-oxo-dodecanoyl-ACP:NADP+ oxidoreductase (rxn05372_c0), EC 1.1.1.0
   NADPH + H+ + 10-methyl-3-oxo-dodecanoyl-ACP <-> NADP + 10-methyl-3-hydroxy-dodecanoyl-ACP  (cytosol)
   Genes: CAGG_RS08025 and CAGG_RS04020 and CAGG_RS03100 and CAGG_RS04475 and CAGG_RS14880 and CAGG_RS01375 and CAGG_RS07350 and CAGG_RS14885

95. 10-methyl-3-hydroxy-dodecanoyl-ACP hydro-lyase (rxn05373_c0), EC 4.2.1.0
   10-methyl-3-hydroxy-dodecanoyl-ACP -> H2O + 10-methyl-trans-dodec-2-enoyl-ACP  (cytosol)

96. 10-methyl-trans-dodec-2-enoyl-ACP:NAD+ oxidoreductase (A-specific) (rxn05436_c0), EC 1.3.1.0
   NADH + H+ + 10-methyl-trans-dodec-2-enoyl-ACP -> NAD + 10-methyl-dodecanoyl-ACP  (cytosol)
   Genes: CAGG_RS05120

97. 10-methyl-dodecanoyl-ACP:malonyl-[acyl-carrier-protein] C-acyltransferase (decarboxylating) (rxn05375_c0), EC 2.3.1.0
   Malonyl-acyl-carrierprotein- + 10-methyl-dodecanoyl-ACP -> CO2 + ACP + 12-methyl-3-oxo-tetra-decanoyl-ACP  (cytosol)
   Genes: CAGG_RS12880 and CAGG_RS14895 and CAGG_RS08500

98. 12-methyl-3-oxo-tetra-decanoyl-ACP:NADP+ oxidoreductase (rxn05376_c0), EC 1.1.1.0
   NADPH + H+ + 12-methyl-3-oxo-tetra-decanoyl-ACP <-> NADP + 12-methyl-3-hydroxy-tetra-decanoyl-ACP  (cytosol)
   Genes: CAGG_RS08025 and CAGG_RS04020 and CAGG_RS03100 and CAGG_RS04475 and CAGG_RS14880 and CAGG_RS01375 and CAGG_RS07350 and CAGG_RS14885

99. 12-methyl-3-hydroxy-tetra-decanoyl-ACP hydro-lyase (rxn05377_c0), EC 4.2.1.0
   12-methyl-3-hydroxy-tetra-decanoyl-ACP -> H2O + 12-methyl-trans-tetra-dec-2-enoyl-ACP  (cytosol)

100. 12-methyl-trans-tetra-dec-2-enoyl-ACP:NAD+ oxidoreductase (A-specific) (rxn05437_c0), EC 1.3.1.0
   NADH + H+ + 12-methyl-trans-tetra-dec-2-enoyl-ACP -> NAD + 12-methyl-tetra-decanoyl-ACP  (cytosol)
   Genes: CAGG_RS05120

101. 12-methyl-tetra-decanoyl-ACP:malonyl-[acyl-carrier-protein] C-acyltransferase (decarboxylating) (rxn05379_c0), EC 2.3.1.0
   Malonyl-acyl-carrierprotein- + 12-methyl-tetra-decanoyl-ACP -> CO2 + ACP + 14-methyl-3-oxo-hexa-decanoyl-ACP  (cytosol)
   Genes: CAGG_RS12880 and CAGG_RS14895 and CAGG_RS08500

102. 14-methyl-3-oxo-hexa-decanoyl-ACP:NADP+ oxidoreductase (rxn05380_c0), EC 1.1.1.0
   NADPH + H+ + 14-methyl-3-oxo-hexa-decanoyl-ACP <-> NADP + 14-methyl-3-hydroxy-hexa-decanoyl-ACP  (cytosol)
   Genes: CAGG_RS08025 and CAGG_RS04020 and CAGG_RS03100 and CAGG_RS04475 and CAGG_RS14880 and CAGG_RS01375 and CAGG_RS14885 and CAGG_RS07350

103. 14-methyl-3-hydroxy-hexa-decanoyl-ACP hydro-lyase (rxn05381_c0), EC 4.2.1.0
   14-methyl-3-hydroxy-hexa-decanoyl-ACP -> H2O + 14-methyl-trans-hexa-dec-2-enoyl-ACP  (cytosol)